Purine and Pyrimidine Biosynthesis in an organism or community that the file does not name
Subsystem of SRR9222088.asm1 (Gibbons-Lab/2021_microbiome_course_data), a genome-scale metabolic model of an organism or community that the file does not name. It holds 29 reactions and 30 genes.
The model file names no subsystems; reactions are grouped by the subsystem or pathway that their identifiers have in BiGG, VMH, KEGG or MetaCyc, so a group may be only a fragment of its pathway.

1. Phosphoribosylaminoimidazole carboxylase (mutase rxn) (AIRC3), EC 5.4.99.18
   5-amino-1-(5-phospho-D-ribosyl)imidazole-4-carboxylate <-> 5-phosphoribosyl-5-carboxyaminoimidazole  (cytosol)
   Genes: k141_167_30

2. Aspartate carbamoyltransferase (ASPCT), EC 2.1.3.2
   L-Aspartate + Carbamoyl phosphate -> N-Carbamoyl-L-aspartate + H+ + Phosphate  (cytosol)
   Genes: k141_207_61

3. Dihydroorotase (DHORTS), EC 3.5.2.3
   (S)-Dihydroorotate + H2O <-> N-Carbamoyl-L-aspartate + H+  (cytosol)
   Genes: k141_102_2 or k141_17_8 or k141_92_47

4. CTP synthase (glutamine) (CTPS2), EC 6.3.4.2
   ATP + L-Glutamine + H2O + UTP -> ADP + CTP + L-Glutamate + 2 H+ + Phosphate  (cytosol)
   Genes: k141_120_28

5. Dihydoorotic acid dehydrogenase (quinone8) (DHORD2)
   (S)-Dihydroorotate + Ubiquinone-8 -> Orotate + Ubiquinol-8  (cytosol)
   Genes: k141_102_19

6. Orotate phosphoribosyltransferase (ORPT), EC 2.4.2.10
   Orotidine 5'-phosphate + Diphosphate <-> Orotate + 5-Phospho-alpha-D-ribose 1-diphosphate  (cytosol)
   Genes: k141_0_57 or k141_27_8

7. Glutamine phosphoribosyldiphosphate amidotransferase (GLUPRT), EC 2.4.2.14
   L-Glutamine + H2O + 5-Phospho-alpha-D-ribose 1-diphosphate -> L-Glutamate + Diphosphate + 5-Phospho-beta-D-ribosylamine  (cytosol)
   Genes: k141_119_15

8. Phosphoribosylglycinamide synthase (PRAGSr), EC 6.3.4.13
   ATP + Glycine + 5-Phospho-beta-D-ribosylamine <-> ADP + N1-(5-Phospho-D-ribosyl)glycinamide + H+ + Phosphate  (cytosol)
   Genes: k141_31_17 or k141_44_36

9. Phosphoribosylglycinamide formyltransferase (GARFT), EC 2.1.2.2
   10-Formyltetrahydrofolate + N1-(5-Phospho-D-ribosyl)glycinamide <-> N2-Formyl-N1-(5-phospho-D-ribosyl)glycinamide + H+ + 5,6,7,8-Tetrahydrofolate  (cytosol)
   Genes: k141_31_17 or k141_44_36 or k141_47_7

10. Phosphoribosylformylglycinamidine synthase (PRFGS), EC 6.3.5.3
   ATP + N2-Formyl-N1-(5-phospho-D-ribosyl)glycinamide + L-Glutamine + H2O -> ADP + 2-(Formamido)-N1-(5-phospho-D-ribosyl)acetamidine + L-Glutamate + 2 H+ + Phosphate  (cytosol)
   Genes: k141_153_36

11. Phosphoribosylaminoimidazole synthase (PRAIS), EC 6.3.3.1
   ATP + 2-(Formamido)-N1-(5-phospho-D-ribosyl)acetamidine -> ADP + 5-amino-1-(5-phospho-D-ribosyl)imidazole + H+ + Phosphate  (cytosol)
   Genes: k141_31_17 or k141_44_36

12. Phosphoribosylaminoimidazole carboxylase (AIRC2), EC 6.3.4.18
   5-amino-1-(5-phospho-D-ribosyl)imidazole + ATP + Bicarbonate -> 5-phosphoribosyl-5-carboxyaminoimidazole + ADP + H+ + Phosphate  (cytosol)
   Genes: k141_167_31

13. Phosphoribosylaminoimidazolecarboxamide formyltransferase (AICART), EC 2.1.2.3
   10-Formyltetrahydrofolate + 5-Amino-1-(5-Phospho-D-ribosyl)imidazole-4-carboxamide <-> 5-Formamido-1-(5-phospho-D-ribosyl)imidazole-4-carboxamide + 5,6,7,8-Tetrahydrofolate  (cytosol)
   Genes: k141_153_68

14. IMP cyclohydrolase (IMPC), EC 2.1.2.3, 3.5.4.10
   H2O + IMP <-> 5-Formamido-1-(5-phospho-D-ribosyl)imidazole-4-carboxamide  (cytosol)
   Genes: k141_153_68

15. GAR transformylase-T (GART), EC 2.1.2.-
   ATP + Formate + N1-(5-Phospho-D-ribosyl)glycinamide -> ADP + N2-Formyl-N1-(5-phospho-D-ribosyl)glycinamide + H+ + Phosphate  (cytosol)
   Genes: k141_47_7

16. Dihydroorotic acid (menaquinone-8) (DHORD5)
   (S)-Dihydroorotate + Menaquinone 8 -> Menaquinol 8 + Orotate  (cytosol)
   Genes: k141_102_19

17. Dihydoorotic acid dehydrogenase  irreversible (DHORDi), EC 1.3.99.11
   (S)-Dihydroorotate + O2 -> Hydrogen peroxide + Orotate  (cytosol)
   Genes: k141_102_19

18. Orotidine-5'-phosphate decarboxylase (OMPDC), EC 4.1.1.23
   H+ + Orotidine 5'-phosphate -> CO2 + UMP  (cytosol)
   Genes: k141_0_57 or k141_194_8

19. Phosphoribosylaminoimidazolesuccinocarboxamide synthase (PRASCSi), EC 6.3.2.6
   5-amino-1-(5-phospho-D-ribosyl)imidazole-4-carboxylate + L-Aspartate + ATP -> (S)-2-[5-Amino-1-(5-phospho-D-ribosyl)imidazole-4-carboxamido]succinate + ADP + H+ + Phosphate  (cytosol)
   Genes: k141_167_29

20. Adenylosuccinate lyase (ADSL2r), EC 4.3.2.2
   (S)-2-[5-Amino-1-(5-phospho-D-ribosyl)imidazole-4-carboxamido]succinate <-> 5-Amino-1-(5-Phospho-D-ribosyl)imidazole-4-carboxamide + Fumarate  (cytosol)
   Genes: k141_167_40 or k141_258_63

21. Adenylsuccinate lyase (ADSL1r), EC 4.3.2.2
   N6-(1,2-Dicarboxyethyl)-AMP <-> AMP + Fumarate  (cytosol)
   Genes: k141_167_40 or k141_258_63

22. Fumarate dependent DHORD (DHORDfum), EC 1.3.98.1
   (S)-Dihydroorotate + Fumarate -> Orotate + Succinate  (cytosol)
   Genes: k141_102_19

23. YUMP synthetase (YUMPS)
   Alpha-D-Ribose 5-phosphate + Uracil <-> H2O + Pseudouridine 5 phosphate  (cytosol)
   Genes: k141_258_101 or k141_258_93 or (k141_0_59 and k141_258_158 and k141_258_88)

24. Adenylosuccinate synthase (ADSS), EC 6.3.4.4
   L-Aspartate + GTP + IMP -> N6-(1,2-Dicarboxyethyl)-AMP + GDP + 2 H+ + Phosphate  (cytosol)
   Genes: k141_348_3

25. Guanylate kinase  GMPdATP (GK2), EC 2.7.4.8
   DATP + GMP <-> DADP + GDP  (cytosol)
   Genes: k141_207_56

26. GMP reductase (GMPR), EC 1.7.1.7
   GMP + 2 H+ + NADPH -> IMP + NADP+ + Ammonium  (cytosol)
   Genes: k141_78_11

27. IMP dehydrogenase (IMPD), EC 1.1.1.205
   H2O + IMP + NAD+ -> H+ + NADH + Xanthosine 5'-phosphate  (cytosol)
   Genes: k141_323_35 or (k141_323_35 and k141_78_11)

28. GMP synthase (GMPS), EC 6.3.5.2
   ATP + Ammonium + Xanthosine 5'-phosphate -> AMP + GMP + 2 H+ + Diphosphate  (cytosol)
   Genes: k141_323_34

29. GMP synthase (GMPS2), EC 6.3.5.2
   ATP + L-Glutamine + H2O + Xanthosine 5'-phosphate -> AMP + L-Glutamate + GMP + 2 H+ + Diphosphate  (cytosol)
   Genes: k141_323_34